# Biosynthesis of cofactors - Campylobacter lari RM16712
KEGG pathway clm01240
Organism: Campylobacter lari RM16712 (Prokaryotes > Bacteria > Campylobacterota > Campylobacter)
Projected from a reference pathway through KEGG orthologs, so not all of it need apply to this organism.
Class: Pathway map

Heme biosynthesis, plants and bacteria, glutamate => heme (module M00121, complete in this genome):
1) L-Glutamate => L-Glutamyl-tRNA(Glu). tRNA(Glu) + L-Glutamate + ATP <=> L-Glutamyl-tRNA(Glu) + Diphosphate + AMP (R05578, EC 6.1.1.17, 6.1.1.24). Catalysed by glutamyl-tRNA synthetase: gltX2 (UPTC16712_1295); nondiscriminating glutamyl-tRNA synthetase: gltX1 (UPTC16712_0732).
2) L-Glutamyl-tRNA(Glu) => (S)-4-Amino-5-oxopentanoate. L-Glutamyl-tRNA(Glu) + NADPH + H+ <=> (S)-4-Amino-5-oxopentanoate + tRNA(Glu) + NADP+ (R04109, EC 1.2.1.70). Catalysed by glutamyl-tRNA reductase: hemA (UPTC16712_0788).
3) (S)-4-Amino-5-oxopentanoate => 5-Aminolevulinate. 5-Aminolevulinate <=> (S)-4-Amino-5-oxopentanoate (R02272, EC 5.4.3.8). Catalysed by glutamate-1-semialdehyde 2,1-aminomutase: hemL (UPTC16712_0585).
4) 5-Aminolevulinate => Porphobilinogen. 2 5-Aminolevulinate <=> Porphobilinogen + 2 H2O (R00036, EC 4.2.1.24). Catalysed by porphobilinogen synthase: hemB (UPTC16712_1133).
5) Porphobilinogen => Hydroxymethylbilane. 4 Porphobilinogen + H2O <=> Hydroxymethylbilane + 4 Ammonia (R00084, EC 2.5.1.61). Catalysed by hydroxymethylbilane synthase: hemC (UPTC16712_0785).
6) Hydroxymethylbilane => Uroporphyrinogen III. Hydroxymethylbilane <=> Uroporphyrinogen III + H2O (R03165, EC 4.2.1.75). Catalysed by uroporphyrinogen-III synthase: hemD (UPTC16712_1124).
7) Uroporphyrinogen III => Coproporphyrinogen III. Uroporphyrinogen III <=> Coproporphyrinogen III + 4 CO2 (R03197, EC 4.1.1.37). Catalysed by uroporphyrinogen decarboxylase: hemE (UPTC16712_0533).
8) Coproporphyrinogen III => Protoporphyrinogen IX. Coproporphyrinogen III + 2 S-Adenosyl-L-methionine <=> Protoporphyrinogen IX + 2 CO2 + 2 L-Methionine + 2 5'-Deoxyadenosine (R06895, EC 1.3.98.3). Catalysed by oxygen-independent coproporphyrinogen III oxidase: hemN2 (UPTC16712_1135).
9) Protoporphyrinogen IX => Protoporphyrin. Protoporphyrinogen IX + 3 Acceptor <=> Protoporphyrin + 3 Reduced acceptor (R12605, EC 1.3.99.-). Catalysed by protoporphyrinogen IX oxidase: UPTC16712_1566.
10) Protoporphyrin => Heme. Protoporphyrin + Fe2+ <=> Heme + 2 H+ (R00310, EC 4.98.1.1). Catalysed by protoporphyrin/coproporphyrin ferrochelatase: hemH (UPTC16712_1069).

Pyrimidine ribonucleotide biosynthesis, UMP => UDP/UTP,CDP/CTP (module M00052, complete in this genome):
1) UMP <=> UDP. ATP + UMP <=> ADP + UDP (R00158, EC 2.7.4.22). Catalysed by uridylate kinase: pyrH (UPTC16712_0623).
2) UDP <=> UTP. ATP + UDP <=> ADP + UTP (R00156, EC 2.7.4.6). Catalysed by nucleoside-diphosphate kinase: ndk (UPTC16712_1327).
3) UTP => CTP. ATP + UTP + Ammonia <=> ADP + Orthophosphate + CTP (R00571, EC 6.3.4.2). Catalysed by CTP synthase: pyrG (UPTC16712_0015). Alternatively: ATP + UTP + L-Glutamine + H2O <=> ADP + Orthophosphate + CTP + L-Glutamate (R00573, EC 6.3.4.2). Catalysed by CTP synthase: pyrG.
4) CTP <=> CDP. ATP + CDP <=> ADP + CTP (R00570, EC 2.7.4.6). Catalysed by nucleoside-diphosphate kinase: ndk.

Coenzyme A biosynthesis, pantothenate => CoA (module M00120, complete in this genome):
1) Pantothenate => D-4'-Phosphopantothenate. ATP + Pantothenate <=> ADP + D-4'-Phosphopantothenate (R03018, EC 2.7.1.33). Catalysed by type III pantothenate kinase: coaX (UPTC16712_0487).
2) D-4'-Phosphopantothenate => (R)-4'-Phosphopantothenoyl-L-cysteine. CTP + D-4'-Phosphopantothenate + L-Cysteine <=> CMP + Diphosphate + (R)-4'-Phosphopantothenoyl-L-cysteine (R04231, EC 6.3.2.5). Catalysed by phosphopantothenoylcysteine decarboxylase / phosphopantothenate---cysteine ligase: dfp (UPTC16712_0979).
3) (R)-4'-Phosphopantothenoyl-L-cysteine => Pantetheine 4'-phosphate. (R)-4'-Phosphopantothenoyl-L-cysteine <=> Pantetheine 4'-phosphate + CO2 (R03269, EC 4.1.1.36). Catalysed by phosphopantothenoylcysteine decarboxylase / phosphopantothenate---cysteine ligase: dfp.
4) Pantetheine 4'-phosphate => Dephospho-CoA. ATP + Pantetheine 4'-phosphate <=> Diphosphate + Dephospho-CoA (R03035, EC 2.7.7.3). Catalysed by pantetheine-phosphate adenylyltransferase: coaD (UPTC16712_0761).
5) Dephospho-CoA => CoA. ATP + Dephospho-CoA <=> ADP + CoA (R00130, EC 2.7.1.24). Catalysed by dephospho-CoA kinase: coaE (UPTC16712_0064).

Biotin biosynthesis, pimeloyl-ACP/CoA => biotin (module M00123, complete in this genome):
1) Pimeloyl-[acyl-carrier protein] => 8-Amino-7-oxononanoate. Pimeloyl-[acyl-carrier protein] + L-Alanine <=> 8-Amino-7-oxononanoate + Acyl-carrier protein + CO2 (R10124, EC 2.3.1.47). Catalysed by 8-amino-7-oxononanoate synthase: bioF (UPTC16712_1378).
2) New starting compound: Pimeloyl-CoA => 8-Amino-7-oxononanoate. Pimeloyl-CoA + L-Alanine <=> 8-Amino-7-oxononanoate + CoA + CO2 (R03210, EC 2.3.1.47). Catalysed by 8-amino-7-oxononanoate synthase: bioF.
3) 8-Amino-7-oxononanoate => 7,8-Diaminononanoate. S-Adenosyl-L-methionine + 8-Amino-7-oxononanoate <=> S-Adenosyl-4-methylthio-2-oxobutanoate + 7,8-Diaminononanoate (R03231, EC 2.6.1.62). Catalysed by adenosylmethionine---8-amino-7-oxononanoate aminotransferase: bioA (UPTC16712_1379).
4) 7,8-Diaminononanoate => Dethiobiotin. ATP + 7,8-Diaminononanoate + CO2 <=> ADP + Orthophosphate + Dethiobiotin (R03182, EC 6.3.3.3). Catalysed by dethiobiotin synthetase: bioD (UPTC16712_1380).
5) Dethiobiotin => Biotin. Dethiobiotin + Sulfur donor + 2 S-Adenosyl-L-methionine + 2 e- + 2 H+ <=> Biotin + 2 L-Methionine + 2 5'-Deoxyadenosine (R01078, EC 2.8.1.6). Catalysed by biotin synthase: bioB (UPTC16712_0166).

Molybdenum cofactor biosynthesis, GTP => molybdenum cofactor (module M00880, complete in this genome):
1) GTP => (8S)-3',8-Cyclo-7,8-dihydroguanosine 5'-triphosphate. GTP + S-Adenosyl-L-methionine + Reduced acceptor <=> (8S)-3',8-Cyclo-7,8-dihydroguanosine 5'-triphosphate + 5'-Deoxyadenosine + L-Methionine + Acceptor (R09394, EC 4.1.99.22). Catalysed by GTP 3',8-cyclase: moaA (UPTC16712_1417).
2) (8S)-3',8-Cyclo-7,8-dihydroguanosine 5'-triphosphate => Precursor Z. (8S)-3',8-Cyclo-7,8-dihydroguanosine 5'-triphosphate + H2O <=> Precursor Z + Diphosphate (R11372, EC 4.6.1.17). Catalysed by cyclic pyranopterin monophosphate synthase: moaC (UPTC16712_0152).
3) Precursor Z => Molybdopterin. Precursor Z + 2 Thiocarboxy-[sulfur-carrier protein] <=> Molybdopterin + 2 Sulfur-carrier protein (R09395, EC 2.8.1.12). Catalysed by molybdopterin synthase catalytic subunit: moaE (UPTC16712_0348).
4) Molybdopterin => Adenylated molybdopterin. ATP + Molybdopterin <=> Diphosphate + Adenylated molybdopterin (R09726, EC 2.7.7.75). Catalysed by molybdopterin adenylyltransferase: mogA (UPTC16712_0716).
5) Adenylated molybdopterin => Molybdoenzyme molybdenum cofactor. Adenylated molybdopterin + Molybdate <=> Molybdoenzyme molybdenum cofactor + AMP + H2O (R09735, EC 2.10.1.1). Catalysed by molybdopterin molybdotransferase: moeA2 (UPTC16712_0347), moeA1 (UPTC16712_0756).

Menaquinone biosynthesis, modified futalosine pathway (module M00931, complete in this genome):
1) Chorismate => 3-[(1-Carboxyvinyl)oxy]benzoate. Chorismate <=> 3-[(1-Carboxyvinyl)oxy]benzoate + H2O (R10666, EC 4.2.1.151). Catalysed by chorismate dehydratase: mqnA2 (UPTC16712_1293).
2) 3-[(1-Carboxyvinyl)oxy]benzoate => 6-Amino-6-deoxyfutalosine. S-Adenosyl-L-methionine + 3-[(1-Carboxyvinyl)oxy]benzoate + H2O <=> 6-Amino-6-deoxyfutalosine + L-Methionine + HCO3- (R10667, EC 2.5.1.120). Catalysed by aminodeoxyfutalosine synthase: UPTC16712_0429.
3) 6-Amino-6-deoxyfutalosine => Dehypoxanthine futalosine. 6-Amino-6-deoxyfutalosine + H2O <=> Dehypoxanthine futalosine + Adenine (R10668, EC 3.2.2.30). Catalysed by adenosylhomocysteine/aminodeoxyfutalosine nucleosidase: pfs (UPTC16712_0209).
4) Dehypoxanthine futalosine => Cyclic dehypoxanthine futalosine. Dehypoxanthine futalosine + S-Adenosyl-L-methionine <=> Cyclic dehypoxanthine futalosine + 5'-Deoxyadenosine + L-Methionine (R08588, EC 1.21.98.1). Catalysed by cyclic dehypoxanthinyl futalosine synthase: mqnC (UPTC16712_0699).
5) Cyclic dehypoxanthine futalosine => 1,4-Dihydroxy-6-naphthoate. Cyclic dehypoxanthine futalosine <=> 1,4-Dihydroxy-6-naphthoate + Glycerone (R08589, EC 4.1.99.29). Catalysed by 5,8-dihydroxy-2-naphthoate synthase: mqnD (UPTC16712_0160).

Adenine ribonucleotide biosynthesis, IMP => ADP,ATP (module M00049, complete in this genome):
1) IMP => N6-(1,2-Dicarboxyethyl)-AMP. GTP + IMP + L-Aspartate <=> GDP + Orthophosphate + N6-(1,2-Dicarboxyethyl)-AMP (R01135, EC 6.3.4.4). Catalysed by adenylosuccinate synthase: purA (UPTC16712_0365).
2) N6-(1,2-Dicarboxyethyl)-AMP => AMP. N6-(1,2-Dicarboxyethyl)-AMP <=> Fumarate + AMP (R01083, EC 4.3.2.2). Catalysed by adenylosuccinate lyase: purB (UPTC16712_0029).
3) AMP => ADP. ATP + AMP <=> 2 ADP (R00127, EC 2.7.4.3). Catalysed by adenylate kinase: adk (UPTC16712_0656).
4) ADP => ATP. ATP + NDP <=> ADP + Nucleoside triphosphate (R00331, EC 2.7.4.6). Catalysed by nucleoside-diphosphate kinase: ndk.

Riboflavin biosynthesis, plants and bacteria, GTP => riboflavin/FMN/FAD (module M00125, partly present):
1) GTP => 2,5-Diamino-6-(5-phospho-D-ribosylamino)pyrimidin-4(3H)-one. GTP + 4 H2O <=> Formate + 2,5-Diamino-6-(5-phospho-D-ribosylamino)pyrimidin-4(3H)-one + 2 Orthophosphate (R00425, EC 3.5.4.25). Catalysed by GTP cyclohydrolase II: ribA (UPTC16712_1132); 3,4-dihydroxy 2-butanone 4-phosphate synthase / GTP cyclohydrolase II: ribAB (UPTC16712_0610).
2) 2,5-Diamino-6-(5-phospho-D-ribosylamino)pyrimidin-4(3H)-one => 5-Amino-6-(5'-phosphoribosylamino)uracil. 2,5-Diamino-6-(5-phospho-D-ribosylamino)pyrimidin-4(3H)-one + H2O <=> 5-Amino-6-(5'-phosphoribosylamino)uracil + Ammonia (R03459, EC 3.5.4.26). Catalysed by diaminohydroxyphosphoribosylaminopyrimidine deaminase / 5-amino-6-(5-phosphoribosylamino)uracil reductase: ribD (UPTC16712_0232).
3) 5-Amino-6-(5'-phosphoribosylamino)uracil => 5-Amino-6-(5'-phospho-D-ribitylamino)uracil. 5-Amino-6-(5'-phospho-D-ribitylamino)uracil + NADP+ <=> 5-Amino-6-(5'-phosphoribosylamino)uracil + NADPH + H+ (R03458, EC 1.1.1.193). Catalysed by diaminohydroxyphosphoribosylaminopyrimidine deaminase / 5-amino-6-(5-phosphoribosylamino)uracil reductase: ribD.
4) 5-Amino-6-(5'-phospho-D-ribitylamino)uracil => 5-Amino-6-(1-D-ribitylamino)uracil. Reaction R07280. No gene is listed for this step.
5) New starting compound: D-Ribulose 5-phosphate => L-3,4-Dihydroxybutan-2-one 4-phosphate. D-Ribulose 5-phosphate <=> L-3,4-Dihydroxybutan-2-one 4-phosphate + Formate (R07281, EC 4.1.99.12). Catalysed by 3,4-dihydroxy 2-butanone 4-phosphate synthase / GTP cyclohydrolase II: ribAB.
6) 5-Amino-6-(1-D-ribitylamino)uracil + L-3,4-Dihydroxybutan-2-one 4-phosphate => 6,7-Dimethyl-8-(D-ribityl)lumazine. 5-Amino-6-(1-D-ribitylamino)uracil + L-3,4-Dihydroxybutan-2-one 4-phosphate <=> 6,7-Dimethyl-8-(D-ribityl)lumazine + 2 H2O + Orthophosphate (R04457, EC 2.5.1.78). Catalysed by 6,7-dimethyl-8-ribityllumazine synthase: ribH (UPTC16712_0544).
7) 6,7-Dimethyl-8-(D-ribityl)lumazine => Riboflavin. 2 6,7-Dimethyl-8-(D-ribityl)lumazine <=> Riboflavin + 5-Amino-6-(1-D-ribitylamino)uracil (R00066, EC 2.5.1.9). Catalysed by riboflavin synthase: ribE (UPTC16712_1103).
8) Riboflavin => FMN. ATP + Riboflavin <=> ADP + FMN (R00549, EC 2.7.1.26). Catalysed by riboflavin kinase / FMN adenylyltransferase: ribF (UPTC16712_0686).
9) FMN => FAD. ATP + FMN <=> Diphosphate + FAD (R00161, EC 2.7.7.2). Catalysed by riboflavin kinase / FMN adenylyltransferase: ribF.

Pimeloyl-ACP biosynthesis, BioC-BioH pathway, malonyl-ACP => pimeloyl-ACP (module M00572, partly present):
1) Malonyl-[acyl-carrier protein] => Malonyl-[acp] methyl ester. S-Adenosyl-L-methionine + Malonyl-[acyl-carrier protein] <=> S-Adenosyl-L-homocysteine + Malonyl-[acp] methyl ester (R09543, EC 2.1.1.197). Catalysed by malonyl-CoA O-methyltransferase: bioC (UPTC16712_1376).
2) Malonyl-[acp] methyl ester => 3-Ketoglutaryl-[acp] methyl ester. Malonyl-[acp] methyl ester + Malonyl-[acyl-carrier protein] <=> 3-Ketoglutaryl-[acp] methyl ester + CO2 + Acyl-carrier protein (R10115, EC 2.3.1.179). Catalysed by 3-oxoacyl-[acyl-carrier-protein] synthase II: fabF (UPTC16712_0296).
3) 3-Ketoglutaryl-[acp] methyl ester => 3-Hydroxyglutaryl-[acp] methyl ester. 3-Ketoglutaryl-[acp] methyl ester + NADPH + H+ <=> 3-Hydroxyglutaryl-[acp] methyl ester + NADP+ (R10116, EC 1.1.1.100). Catalysed by 3-oxoacyl-[acyl-carrier protein] reductase: fabG (UPTC16712_0278).
4) 3-Hydroxyglutaryl-[acp] methyl ester => Enoylglutaryl-[acp] methyl ester. 3-Hydroxyglutaryl-[acp] methyl ester <=> Enoylglutaryl-[acp] methyl ester + H2O (R10117, EC 4.2.1.59). Catalysed by 3-hydroxyacyl-[acyl-carrier-protein] dehydratase: fabZ (UPTC16712_1392).
5) Enoylglutaryl-[acp] methyl ester => Glutaryl-[acp] methyl ester. Reaction R10118. No gene is listed for this step.
6) Glutaryl-[acp] methyl ester => 3-Ketopimeloyl-[acp] methyl ester. Glutaryl-[acp] methyl ester + Malonyl-[acyl-carrier protein] <=> 3-Ketopimeloyl-[acp] methyl ester + CO2 + Acyl-carrier protein (R10119, EC 2.3.1.179). Catalysed by 3-oxoacyl-[acyl-carrier-protein] synthase II: fabF.
7) 3-Ketopimeloyl-[acp] methyl ester => 3-Hydroxypimeloyl-[acp] methyl ester. 3-Ketopimeloyl-[acp] methyl ester + NADPH + H+ <=> 3-Hydroxypimeloyl-[acp] methyl ester + NADP+ (R10120, EC 1.1.1.100). Catalysed by 3-oxoacyl-[acyl-carrier protein] reductase: fabG.
8) 3-Hydroxypimeloyl-[acp] methyl ester => Enoylpimeloyl-[acp] methyl ester. 3-Hydroxypimeloyl-[acp] methyl ester <=> Enoylpimeloyl-[acp] methyl ester + H2O (R10121, EC 4.2.1.59). Catalysed by 3-hydroxyacyl-[acyl-carrier-protein] dehydratase: fabZ.
9) Enoylpimeloyl-[acp] methyl ester => Pimeloyl-[acyl-carrier protein] methyl ester. Reaction R10122. No gene is listed for this step.
10) Pimeloyl-[acyl-carrier protein] methyl ester => Pimeloyl-[acyl-carrier protein]. Pimeloyl-[acyl-carrier protein] methyl ester + H2O <=> Pimeloyl-[acyl-carrier protein] + Methanol (R09725, EC 3.1.1.85). Catalysed by pimeloyl-[acyl-carrier protein] methyl ester esterase: UPTC16712_1377.

Thiamine biosynthesis, prokaryotes, AIR (+ DXP/tyrosine) => TMP/TPP (module M00127, partly present):
1) Sulfur-carrier protein => Adenylyl-[sulfur-carrier protein]. Sulfur-carrier protein + ATP <=> Adenylyl-[sulfur-carrier protein] + Diphosphate (R07459, EC 2.7.7.73). Catalysed by sulfur carrier protein ThiS adenylyltransferase: thiF (UPTC16712_1153).
2) Adenylyl-[sulfur-carrier protein] => Thiocarboxy-[sulfur-carrier protein]. Reaction R07461. No gene is listed for this step.
3) New starting compound: L-Tyrosine => Iminoglycine. L-Tyrosine + S-Adenosyl-L-methionine + Reduced acceptor <=> Iminoglycine + 4-Cresol + 5'-Deoxyadenosine + L-Methionine + Acceptor (R10246, EC 4.1.99.19). Catalysed by 2-iminoacetate synthase: thiH (UPTC16712_1151).
4) 1-Deoxy-D-xylulose 5-phosphate + Iminoglycine + Thiocarboxy-[sulfur-carrier protein] => 2-[(2R,5Z)-2-Carboxy-4-methylthiazol-5(2H)-ylidene]ethyl phosphate. 1-Deoxy-D-xylulose 5-phosphate + Iminoglycine + Thiocarboxy-[sulfur-carrier protein] <=> 2-[(2R,5Z)-2-Carboxy-4-methylthiazol-5(2H)-ylidene]ethyl phosphate + Sulfur-carrier protein + 2 H2O (R10247, EC 2.8.1.10). Catalysed by thiazole synthase: thiG (UPTC16712_1152).
5) 2-[(2R,5Z)-2-Carboxy-4-methylthiazol-5(2H)-ylidene]ethyl phosphate => 2-(2-Carboxy-4-methylthiazol-5-yl)ethyl phosphate. Reaction R09977. No gene is listed for this step.
6) New starting compound: Aminoimidazole ribotide => 4-Amino-2-methyl-5-(phosphooxymethyl)pyrimidine. Aminoimidazole ribotide + S-Adenosyl-L-methionine <=> 4-Amino-2-methyl-5-(phosphooxymethyl)pyrimidine + 5'-Deoxyadenosine + L-Methionine + Formate + CO (R03472, EC 4.1.99.17). Catalysed by phosphomethylpyrimidine synthase: thiC (UPTC16712_1024).
7) 4-Amino-2-methyl-5-(phosphooxymethyl)pyrimidine => 4-Amino-5-hydroxymethyl-2-methylpyrimidine diphosphate. ATP + 4-Amino-2-methyl-5-(phosphooxymethyl)pyrimidine <=> ADP + 4-Amino-5-hydroxymethyl-2-methylpyrimidine diphosphate (R04509, EC 2.7.4.7). Catalysed by hydroxymethylpyrimidine/phosphomethylpyrimidine kinase: thiD (UPTC16712_1127).
8) 4-Amino-5-hydroxymethyl-2-methylpyrimidine diphosphate + 2-(2-Carboxy-4-methylthiazol-5-yl)ethyl phosphate => Thiamin monophosphate. 4-Amino-5-hydroxymethyl-2-methylpyrimidine diphosphate + 2-(2-Carboxy-4-methylthiazol-5-yl)ethyl phosphate <=> Thiamin monophosphate + Diphosphate + CO2 (R10712, EC 2.5.1.3). Catalysed by thiamine-phosphate pyrophosphorylase: thiE (UPTC16712_1125), UPTC16712_1150.
9) Thiamin monophosphate => Thiamin diphosphate. ATP + Thiamin monophosphate <=> ADP + Thiamin diphosphate (R00617, EC 2.7.4.16). Catalysed by thiamine-monophosphate kinase: thiL (UPTC16712_0402).

De novo pyrimidine biosynthesis, glutamine (+ PRPP) => UMP (module M00051, partly present):
1) L-Glutamine => Carbamoyl phosphate. 2 ATP + L-Glutamine + HCO3- + H2O <=> 2 ADP + Orthophosphate + L-Glutamate + Carbamoyl phosphate (R00575, EC 6.3.5.5). Catalysed by carbamoyl-phosphate synthase large subunit: carB (UPTC16712_1386); carbamoyl-phosphate synthase small subunit: carA (UPTC16712_0369).
2) Carbamoyl phosphate => N-Carbamoyl-L-aspartate. Carbamoyl phosphate + L-Aspartate <=> Orthophosphate + N-Carbamoyl-L-aspartate (R01397, EC 2.1.3.2). Catalysed by aspartate carbamoyltransferase catalytic subunit: pyrB (UPTC16712_1052).
3) N-Carbamoyl-L-aspartate => (S)-Dihydroorotate. (S)-Dihydroorotate + H2O <=> N-Carbamoyl-L-aspartate (R01993, EC 3.5.2.3). Catalysed by dihydroorotase: pyrC (UPTC16712_0052), UPTC16712_1216.
4) (S)-Dihydroorotate => Orotate. (S)-Dihydroorotate + Quinone <=> Orotate + Hydroquinone (R01868, EC 1.3.5.2). Catalysed by dihydroorotate dehydrogenase: pyrD (UPTC16712_0636).
5) Orotate + 5-Phospho-alpha-D-ribose 1-diphosphate => Orotidine 5'-phosphate. Orotidine 5'-phosphate + Diphosphate <=> Orotate + 5-Phospho-alpha-D-ribose 1-diphosphate (R01870, EC 2.4.2.10). Catalysed by orotate phosphoribosyltransferase: pyrE (UPTC16712_1511).
6) Orotidine 5'-phosphate => UMP. Orotidine 5'-phosphate <=> UMP + CO2 (R00965, EC 4.1.1.23). Catalysed by orotidine-5'-phosphate decarboxylase: pyrF (UPTC16712_0546).

Pyridoxal phosphate biosynthesis, erythrose-4P => pyridoxal-P (module M00124, partly present):
1) D-Erythrose 4-phosphate <=> 4-Phospho-D-erythronate. Reaction R01825. No gene is listed for this step.
2) 4-Phospho-D-erythronate <=> 2-Oxo-3-hydroxy-4-phosphobutanoate. Reaction R04210. No gene is listed for this step.
3) 2-Oxo-3-hydroxy-4-phosphobutanoate <=> O-Phospho-4-hydroxy-L-threonine. O-Phospho-4-hydroxy-L-threonine + 2-Oxoglutarate <=> 2-Oxo-3-hydroxy-4-phosphobutanoate + L-Glutamate (R05085, EC 2.6.1.52). Catalysed by phosphoserine aminotransferase: serC (UPTC16712_1342).
4) O-Phospho-4-hydroxy-L-threonine => 2-Amino-3-oxo-4-phosphonooxybutyrate. O-Phospho-4-hydroxy-L-threonine + NAD+ <=> 2-Amino-3-oxo-4-phosphonooxybutyrate + NADH + H+ (R05681, EC 1.1.1.262). Catalysed by 4-hydroxythreonine-4-phosphate dehydrogenase: pdxA (UPTC16712_0928).
5) 2-Amino-3-oxo-4-phosphonooxybutyrate => 3-Amino-2-oxopropyl phosphate. 2-Amino-3-oxo-4-phosphonooxybutyrate <=> 3-Amino-2-oxopropyl phosphate + CO2 (R07406, EC 1.1.1.262). Catalysed by 4-hydroxythreonine-4-phosphate dehydrogenase: pdxA.
6) 3-Amino-2-oxopropyl phosphate => Pyridoxine phosphate. 3-Amino-2-oxopropyl phosphate + 1-Deoxy-D-xylulose 5-phosphate <=> Pyridoxine phosphate + Orthophosphate + 2 H2O (R05838, EC 2.6.99.2). Catalysed by pyridoxine 5-phosphate synthase: pdxJ (UPTC16712_0929).
7) Pyridoxine phosphate => Pyridoxal phosphate. Reaction R00278. No gene is listed for this step.

C1-unit interconversion, prokaryotes (module M00140, partly present):
1) Tetrahydrofolate => 5,10-Methylenetetrahydrofolate. 5,10-Methylenetetrahydrofolate + Glycine + H2O <=> Tetrahydrofolate + L-Serine (R00945, EC 2.1.2.1). Catalysed by glycine hydroxymethyltransferase: glyA (UPTC16712_0495).
2) 5,10-Methylenetetrahydrofolate <=> 5,10-Methenyltetrahydrofolate. 5,10-Methylenetetrahydrofolate + NADP+ <=> 5,10-Methenyltetrahydrofolate + NADPH (R01220, EC 1.5.1.5). Catalysed by methylenetetrahydrofolate dehydrogenase (NADP+) / methenyltetrahydrofolate cyclohydrolase: folD (UPTC16712_0587).
3) 5,10-Methenyltetrahydrofolate <=> 10-Formyltetrahydrofolate. 5,10-Methenyltetrahydrofolate + H2O <=> 10-Formyltetrahydrofolate + H+ (R01655, EC 3.5.4.9). Catalysed by methylenetetrahydrofolate dehydrogenase (NADP+) / methenyltetrahydrofolate cyclohydrolase: folD.
4) 10-Formyltetrahydrofolate => Tetrahydrofolate. Reaction R00943. No gene is listed for this step.

Further reactions:
Demethylmenaquinol => Menaquinol. Demethylmenaquinol + S-Adenosyl-L-methionine <=> Menaquinol + S-Adenosyl-L-homocysteine (R09736, EC 2.1.1.163). Catalysed by demethylmenaquinone methyltransferase / 2-methoxy-6-polyprenyl-1,4-benzoquinol methylase: ubiE (UPTC16712_1344).
4-Hydroxybenzoate + all-trans-Polyprenyl diphosphate => 4-Hydroxy-3-polyprenylbenzoate. all-trans-Polyprenyl diphosphate + 4-Hydroxybenzoate <=> 4-Hydroxy-3-polyprenylbenzoate + Diphosphate (R05000, EC 2.5.1.39). Catalysed by 4-hydroxybenzoate polyprenyltransferase: ubiA (UPTC16712_1420).
4-Hydroxy-3-polyprenylbenzoate => 2-Polyprenylphenol. 2-Polyprenylphenol + CO2 <=> 4-Hydroxy-3-polyprenylbenzoate (R04985, EC 4.1.1.98). Catalysed by 4-hydroxy-3-polyprenylbenzoate decarboxylase: menA (UPTC16712_0784); flavin prenyltransferase: ubiX (UPTC16712_0760).
2-Methoxy-6-all-trans-polyprenyl-1,4-benzoquinol => 5-Methoxy-2-methyl-3-(all-trans-polyprenyl)benzene-1,4-diol. S-Adenosyl-L-methionine + 2-Methoxy-6-all-trans-polyprenyl-1,4-benzoquinol <=> S-Adenosyl-L-homocysteine + 5-Methoxy-2-methyl-3-(all-trans-polyprenyl)benzene-1,4-diol (R09737, EC 2.1.1.201). Catalysed by demethylmenaquinone methyltransferase / 2-methoxy-6-polyprenyl-1,4-benzoquinol methylase: ubiE.
Coproporphyrin III => Fe-coproporphyrin III. Fe-coproporphyrin III + 2 H+ <=> Coproporphyrin III + Fe2+ (R11329, EC 4.99.1.9). Catalysed by protoporphyrin/coproporphyrin ferrochelatase: hemH.
Nicotinate D-ribonucleotide => Deamino-NAD+. ATP + Nicotinate D-ribonucleotide <=> Diphosphate + Deamino-NAD+ (R03005, EC 2.7.7.18). Catalysed by nicotinate-nucleotide adenylyltransferase: nadD (UPTC16712_0420).
Deamino-NAD+ => NAD+. ATP + Deamino-NAD+ + Ammonia <=> AMP + Diphosphate + NAD+ (R00189, EC 6.3.1.5). Catalysed by NAD+ synthase: nadE (UPTC16712_0895).
7,8-Dihydroneopterin => 6-(Hydroxymethyl)-7,8-dihydropterin. 7,8-Dihydroneopterin <=> Glycolaldehyde + 6-(Hydroxymethyl)-7,8-dihydropterin (R03504, EC 4.1.2.25). Catalysed by 7,8-dihydroneopterin aldolase/epimerase/oxygenase: folB (UPTC16712_0183).
6-(Hydroxymethyl)-7,8-dihydropterin => Dihydropteroate. 6-(Hydroxymethyl)-7,8-dihydropterin + 4-Aminobenzoate <=> Dihydropteroate + H2O (R03066, EC 2.5.1.15). Catalysed by dihydropteroate synthase: folP (UPTC16712_0683).
6-Hydroxymethyl-7,8-dihydropterin diphosphate => Dihydropteroate. 6-Hydroxymethyl-7,8-dihydropterin diphosphate + 4-Aminobenzoate <=> Diphosphate + Dihydropteroate (R03067, EC 2.5.1.15). Catalysed by dihydropteroate synthase: folP.
Dihydropteroate => Dihydrofolate. ATP + Dihydropteroate + L-Glutamate <=> ADP + Orthophosphate + Dihydrofolate (R02237, EC 6.3.2.12, 6.3.2.17). Catalysed by dihydrofolate synthase / folylpolyglutamate synthase: folC (UPTC16712_1041).
D-Glucose 1-phosphate => UDP-glucose. UTP + D-Glucose 1-phosphate <=> Diphosphate + UDP-glucose (R00289, EC 2.7.7.9). Catalysed by UTP--glucose-1-phosphate uridylyltransferase: galU (UPTC16712_0262).
6-Amino-6-deoxyfutalosine => Futalosine. 6-Amino-6-deoxyfutalosine + H2O <=> Futalosine + Ammonia (R10695, EC 3.5.4.40). Catalysed by aminodeoxyfutalosine deaminase: UPTC16712_0235.
L-Valine <=> 3-Methyl-2-oxobutanoic acid. L-Valine + 2-Oxoglutarate <=> 3-Methyl-2-oxobutanoic acid + L-Glutamate (R01214, EC 2.6.1.42). Catalysed by branched-chain amino acid aminotransferase: ilvE (UPTC16712_1396).
8-Amino-7-(carboxyamino)nonanoate => Dethiobiotin. 8-Amino-7-(carboxyamino)nonanoate + ATP <=> Dethiobiotin + ADP + Orthophosphate (R12934, EC 6.3.3.3). Catalysed by dethiobiotin synthetase: bioD.
Chorismate => 4-Amino-4-deoxychorismate. Chorismate + L-Glutamine <=> 4-Amino-4-deoxychorismate + L-Glutamate (R01716, EC 2.6.1.85). Catalysed by para-aminobenzoate synthetase component II: pabA (UPTC16712_0985); para-aminobenzoate synthetase / 4-amino-4-deoxychorismate lyase: pabBC (UPTC16712_0984).
4-Amino-4-deoxychorismate => 4-Aminobenzoate. 4-Amino-4-deoxychorismate <=> 4-Aminobenzoate + Pyruvate (R05553, EC 4.1.3.38). Catalysed by para-aminobenzoate synthetase / 4-amino-4-deoxychorismate lyase: pabBC.
GTP => 7,8-Dihydroneopterin 3'-triphosphate. GTP + H2O <=> 7,8-Dihydroneopterin 3'-triphosphate + Formate (R00424, EC 3.5.4.16). Catalysed by GTP cyclohydrolase IA: folE (UPTC16712_1483); GTP cyclohydrolase I: UPTC16712_0999.
7,8-Dihydroneopterin 3'-triphosphate => 6-Pyruvoyltetrahydropterin. 7,8-Dihydroneopterin 3'-triphosphate <=> 6-Pyruvoyltetrahydropterin + Triphosphate (R04286, EC 4.2.3.12). Catalysed by 6-pyruvoyltetrahydropterin/6-carboxytetrahydropterin synthase: queD (UPTC16712_1415).
4-Methyl-5-(2-phosphooxyethyl)thiazole + 4-Amino-5-hydroxymethyl-2-methylpyrimidine diphosphate => Thiamin monophosphate. 4-Amino-5-hydroxymethyl-2-methylpyrimidine diphosphate + 4-Methyl-5-(2-phosphooxyethyl)thiazole <=> Diphosphate + Thiamin monophosphate (R03223, EC 2.5.1.3). Catalysed by thiamine-phosphate pyrophosphorylase: thiE, UPTC16712_1150.
NAD+ => NADP+. ATP + NAD+ <=> ADP + NADP+ (R00104, EC 2.7.1.23). Catalysed by NAD+ kinase: ppnK (UPTC16712_0658).
Tetrahydrofolate <=> THF-L-glutamate. ATP + Tetrahydrofolate + L-Glutamate <=> ADP + Orthophosphate + THF-L-glutamate (R00942, EC 6.3.2.17). Catalysed by dihydrofolate synthase / folylpolyglutamate synthase: folC.
Thiamine => 5-(2-Hydroxyethyl)-4-methylthiazole + 4-Amino-5-hydroxymethyl-2-methylpyrimidine. Thiamine + H2O <=> 4-Amino-5-hydroxymethyl-2-methylpyrimidine + 5-(2-Hydroxyethyl)-4-methylthiazole + H+ (R02133, EC 3.5.99.2). Catalysed by thiaminase (transcriptional activator TenA): UPTC16712_0294.
4-Amino-5-hydroxymethyl-2-methylpyrimidine => 4-Amino-2-methyl-5-(phosphooxymethyl)pyrimidine. ATP + 4-Amino-5-hydroxymethyl-2-methylpyrimidine <=> ADP + 4-Amino-2-methyl-5-(phosphooxymethyl)pyrimidine (R03471, EC 2.7.1.49). Catalysed by hydroxymethylpyrimidine/phosphomethylpyrimidine kinase: thiD.
5-(2-Hydroxyethyl)-4-methylthiazole => 4-Methyl-5-(2-phosphooxyethyl)thiazole. ATP + 5-(2-Hydroxyethyl)-4-methylthiazole <=> ADP + 4-Methyl-5-(2-phosphooxyethyl)thiazole (R04448, EC 2.7.1.50). Catalysed by hydroxyethylthiazole kinase: thiM (UPTC16712_1126).
L-Methionine => S-Adenosyl-L-methionine. Orthophosphate + Diphosphate + S-Adenosyl-L-methionine <=> ATP + L-Methionine + H2O (R00177, EC 2.5.1.6). Catalysed by S-adenosylmethionine synthetase: metK (UPTC16712_1050).
Nicotinamide => Nicotinate. Nicotinamide + H2O <=> Nicotinate + Ammonia (R01268, EC 3.5.1.19). Catalysed by nicotinamidase/pyrazinamidase: pncA (UPTC16712_0211).
Nicotinate => Nicotinate D-ribonucleotide. Nicotinate D-ribonucleotide + Diphosphate + ADP + Orthophosphate <=> Nicotinate + 5-Phospho-alpha-D-ribose 1-diphosphate + ATP + H2O + H+ (R01724, EC 6.3.4.21). Catalysed by nicotinate phosphoribosyltransferase: pncBI (UPTC16712_1191).
L-Cysteine => [Enzyme]-S-sulfanylcysteine. [Enzyme]-cysteine + L-Cysteine <=> [Enzyme]-S-sulfanylcysteine + L-Alanine (R07460, EC 2.8.1.7). Catalysed by cysteine desulfurase: iscS (UPTC16712_1488).
THF-polyglutamate <=> THF-polyglutamate. ATP + THF-polyglutamate(n) + L-Glutamate <=> ADP + Orthophosphate + THF-polyglutamate(n+1) (R04241, EC 6.3.2.17). Catalysed by dihydrofolate synthase / folylpolyglutamate synthase: folC.

Other genes on the map:
folK (UPTC16712_0238): 6-hydroxymethyl-7,8-dihydropterin pyrophosphokinase [K00950; EC 2.7.6.3]

Modules complete in this genome:
Adenine ribonucleotide biosynthesis, IMP => ADP,ATP (M00049)
Pyrimidine ribonucleotide biosynthesis, UMP => UDP/UTP,CDP/CTP (M00052)
Coenzyme A biosynthesis, pantothenate => CoA (M00120)
Heme biosynthesis, plants and bacteria, glutamate => heme (M00121)
Biotin biosynthesis, pimeloyl-ACP/CoA => biotin (M00123)
Molybdenum cofactor biosynthesis, GTP => molybdenum cofactor (M00880)
Menaquinone biosynthesis, modified futalosine pathway (M00931)
